AGORA 1.03 Bacillus clausii KSM-K16: ROS detoxification
Organism: Bacillus clausii KSM-K16
3 reactions and 10 genes.

- 2 H+ + 2 superoxide -> Hydrogen peroxide + O2 in the cytosol. Superoxide Dismutase (EC 1.15.1.1), encoded by (g.2880.peg.2331 or g.2880.peg.816) or g.2880.peg.1734 or g.2880.peg.2302.
- Hydrogen peroxide + Reduced thioredoxin -> 2 H2O + Oxidized thioredoxin in the cytosol. hydrogen peroxide reductase (thioredoxin) (EC 1.11.1.15, 1.11.1.16), encoded by g.2880.peg.3390 or g.2880.peg.2088 or g.2880.peg.1333 or g.2880.peg.1173.
- 2 Hydrogen peroxide -> 2 H2O + O2 in the cytosol. Hydrogen-Peroxide:Hydrogen-Peroxide Oxidoreductase Ec:1.11.1.6, encoded by (g.2880.peg.3367 or g.2880.peg.49) or (g.2880.peg.49 or g.2880.peg.3367).